1261060.4 (emmamglass/Gardnerella_Pangenome): genome-scale metabolic model of Gardnerella vaginalis JCP7672
File 1261060.4.sbml in the GitHub repository emmamglass/Gardnerella_Pangenome.

The model has 782 reactions, 881 metabolites and 482 genes. Metabolites by compartment: cytosol 837, extracellular 44.
The model file names no subsystems; reactions are grouped by the subsystem or pathway that their identifiers have in BiGG, VMH, KEGG or MetaCyc, so a group may be only a fragment of its pathway.

Subsystems (reactions, genes):
- Reactions with no subsystem: 104, 65
- Purine metabolism: 64, 64
- Exchange and demand reactions: 45, 0
- Transport: 42, 0
- Fatty acid biosynthesis: 36, 6
- Pyrimidine metabolism: 36, 50
- Glycolysis / Gluconeogenesis: 20, 31
- Metabolism of xenobiotics by cytochrome P450: 20, 2
- Aminoacyl-tRNA biosynthesis: 19, 24
- Pentose phosphate pathway: 16, 23
- Cysteine and methionine metabolism: 16, 16
- Galactose metabolism: 16, 17
- Arginine and proline metabolism: 15, 11
- One carbon pool by folate: 14, 9
- Porphyrin and chlorophyll metabolism: 13, 14
- Starch and sucrose metabolism: 13, 19
- Amino sugar and nucleotide sugar metabolism: 13, 13
- Folate biosynthesis: 11, 6
- Phenylalanine, tyrosine and tryptophan biosynthesis: 11, 11
- Nicotinate and nicotinamide metabolism: 10, 11
- Alanine, aspartate and glutamate metabolism: 10, 13
- Glycine, serine and threonine metabolism: 10, 12
- Terpenoid backbone biosynthesis: 9, 6
- Thiamine metabolism: 9, 8
- Glycerolipid metabolism: 8, 10
- Peptidoglycan biosynthesis: 8, 12
- Fructose and mannose metabolism: 8, 8
- Pantothenate and CoA biosynthesis: 8, 7
- Pentose and glucuronate interconversions: 8, 8
- Glycerophospholipid metabolism: 7, 6
- Ubiquinone and other terpenoid-quinone biosynthesis: 7, 4
- Phenylalanine metabolism: 6, 8
- Streptomycin biosynthesis: 6, 11
- Selenocompound metabolism: 6, 14
- Drug metabolism - other enzymes: 6, 5
- Propanoate metabolism: 5, 6
- Pyruvate metabolism: 4, 4
- Sphingolipid metabolism: 4, 8
- Limonene and pinene degradation: 4, 1
- Vitamin B6 metabolism: 4, 4
- Tyrosine metabolism: 4, 4
- Drug metabolism - cytochrome P450: 4, 2
- Riboflavin metabolism: 4, 3
- Aminobenzoate degradation: 4, 3
- Valine, leucine and isoleucine degradation: 4, 3
- Primary bile acid biosynthesis: 4, 1
- D-Glutamine and D-glutamate metabolism: 3, 5
- Carbon fixation in photosynthetic organisms: 3, 4
- Valine, leucine and isoleucine biosynthesis: 3, 3
- Glyoxylate and dicarboxylate metabolism: 3, 4
- Inositol phosphate metabolism: 3, 1
- Lysine biosynthesis: 3, 5
- D-Alanine metabolism: 2, 4
- Naphthalene degradation: 2, 2
- Fatty Acid Degradation: 2, 3
- Methane metabolism: 2, 2
- molybdenum cofactor biosynthesis: 2, 4
- Butanoate metabolism: 2, 2
- Nitrogen metabolism: 2, 4
- Cyanoamino acid metabolism: 2, 1
- Citrate cycle (TCA cycle): 2, 3
- Tryptophan metabolism: 2, 2
- Taurine and hypotaurine metabolism: 2, 2
- Biotin metabolism: 2, 2
- Glutathione metabolism: 2, 1
- yersiniabactin biosynthesis: 2, 0
- superpathway of seleno-compound metabolism: 1, 2
- S-methyl-5'-thioadenosine degradation III: 1, 1
- lactose degradation II: 1, 4
- Biosynthesis of ansamycins: 1, 2
- Histidine metabolism: 1, 1
- Caprolactam degradation: 1, 1
- Butirosin and neomycin biosynthesis: 1, 1
- Steroid hormone biosynthesis: 1, 1
- Chloroalkane and chloroalkene degradation: 1, 2
- Retinol metabolism: 1, 1
- cyanate degradation: 1, 2
- enterobacterial common antigen biosynthesis: 1, 1
- Glycosphingolipid biosynthesis - ganglio series: 1, 4
- phenazine-1-carboxylate biosynthesis: 1, 1
- Phenylpropanoid biosynthesis: 1, 1
- Ascorbate and aldarate metabolism: 1, 1
- Styrene degradation: 1, 1
- Zeatin biosynthesis: 1, 1
- glycerol degradation V: 1, 1
- Chlorocyclohexane and chlorobenzene degradation: 1, 1
- base-degraded thiamine salvage: 1, 1
- ribose phosphorylation: 1, 1
- Fatty acid elongation: 1, 1
- Sulfur metabolism: 1, 1
- Nitrotoluene degradation: 1, 1
- Biosynthesis of unsaturated fatty acids: 1, 1
- Synthesis and degradation of ketone bodies: 1, 1
- L-methionine biosynthesis IV (archaea): 1, 0
- iron reduction and absorption: 1, 0
- superpathway of coenzyme A biosynthesis III (mammals): 1, 0
- assimilatory sulfate reduction II: 1, 0
- lovastatin biosynthesis: 1, 0
- L-tyrosine degradation III: 1, 0
- hydrogen sulfide biosynthesis II (mammalian): 1, 0
- oleate biosynthesis III (cyanobacteria): 1, 0
- superpathway of chorismate metabolism: 1, 0
- archaetidylserine and archaetidylethanolamine biosynthesis: 1, 0
- heptadecane biosynthesis: 1, 0
- hydrogen production I: 1, 0
- nitrogen fixation I (ferredoxin): 1, 0
- 1,3-propanediol biosynthesis (engineered): 1, 0

Biomass reaction Biomass Reaction: 0.4 Protein biosynthesis + 0.15 RNA transcription + 0.05 DNA replication + 0.05 Lipid + 0.2 Cofactor Pool + 20 H2O + 20 ATP => Biomass + 20 ADP + 20 Phosphate